Lactobacillus_SEED_model (Devlin-Moyer/macaw): Glycerolipid metabolism
Organism: an organism or community that the file does not name
4 reactions and 9 genes.
The model file names no subsystems; reactions are grouped by the subsystem or pathway that their identifiers have in BiGG, VMH, KEGG or MetaCyc, so a group may be only a fragment of its pathway.

1. ATP:glycerol 3-phosphotransferase (rxn00615_c0), EC 2.7.1.30
   ATP + Glycerol <-> ADP + H+ + Glycerol-3-phosphate  (cytosol_0)
   Genes: NC_004567.2_prot_YP_004888803.1_705 or NC_004567.2_prot_YP_004888401.1_308

2. Glycerol:NAD+ oxidoreductase (rxn00763_c0), EC 1.1.1.-, 1.1.1.1, 1.1.1.21
   NAD + Glycerol <-> NADH + H+ + D-Glyceraldehyde  (cytosol_0)
   Genes: NC_004567.2_prot_YP_004888365.1_272 or NC_004567.2_prot_YP_004889483.1_1378 or NC_004567.2_prot_YP_004891130.1_2992 or NC_004567.2_prot_YP_004890476.1_2362 or NC_004567.2_prot_YP_004890618.1_2496

3. D-Glyceraldehyde:NAD+ oxidoreductase (rxn01286_c0), EC 1.2.1.3
   H2O + NAD + D-Glyceraldehyde -> NADH + 2 H+ + Glycerate  (cytosol_0)
   Genes: NC_004567.2_prot_YP_004888130.1_37

4. propane-1,3-diol:NAD+ 1-oxidoreductase (rxn02235_c0), EC 1.1.1.202
   NAD + 1,3-Propanediol <-> NADH + H+ + 3-Hydroxypropanal  (cytosol_0)
   Genes: NC_004567.2_prot_YP_004890617.1_2495 or NC_004567.2_prot_YP_004890617.1_2495